AGORA2 Escherichia coli KTE88: Vitamin B12 metabolism
Organism: Escherichia coli KTE88
20 reactions and 13 genes.

reaction | equation | compartment | EC | gene rule | PMID
adenosylcobinamide-phosphate synthase | adenosyl-cobyric acid + 1-Aminopropan-2-ol + ATP -> Adenosyl cobinamide + ADP + H+ + phosphate | cytosol | 6.3.1.10 | 1169366.3.967.peg | -
Adenosyl cobinamide kinase | Adenosyl cobinamide + ATP -> Adenosyl cobinamide phosphate + ADP + H+ | cytosol | 2.7.1.156 | WGS_RS14155 or (WGS_RS01235 or WP_000951865.1) | -
Adenosyl cobinamide phosphate guanyltransferase | Adenosyl cobinamide phosphate + GTP + H+ -> Adenosine-GDP-cobinamide + Diphosphate | cytosol | 2.7.1.156 | 1169366.3.1873_35.peg | -
Adenosylcobalamin 5-phosphate synthase | Adenosine-GDP-cobinamide + N1-(alpha-D-ribosyl)-5,6-dimethylbenzimidazole -> Adenosylcobalamin + GMP + H+ | cytosol | 3.1.3.73 | 1169366.3.1872_37.peg | -
cob(I)alamin adenosyltransferase | ATP + Cob(I)alamin + H+ <-> Adenosylcobalamin + triphosphate(5-) | cytosol | 2.5.1.17 | - | -
Cobinamide adenyltransferase | ATP + Cobinamide + H+ <-> Adenosyl cobinamide + triphosphate(5-) | cytosol | 2.5.1.17 | WGS_RS17580 | -
Adenosyl cobinamide kinase (GTP) | Adenosyl cobinamide + GTP -> Adenosyl cobinamide phosphate + GDP + H+ | cytosol | 2.7.1.156 | WGS_RS14155 or (WGS_RS01235 or WP_000951865.1) | -
adenosylcobinamide-phosphate synthase | adenosyl-cobyric acid + D-1-Aminopropan-2-ol O-phosphate + ATP -> Adenosyl cobinamide phosphate + ADP + H+ + phosphate | cytosol | 6.3.1.10 | 1169366.3.967.peg | -
precorrin-4 C11-methyltransferase | S-Adenosyl-L-methionine + cobalt-precorrin 4 -> S-Adenosyl-L-homocysteine + cobalt-precorrin 5 + H+ | cytosol | 2.1.1.133 | - | -
S adenosyl L methionine precorrin 1 C methyltransferase | S-Adenosyl-L-methionine + Precorrin 1 <-> S-Adenosyl-L-homocysteine + dihydrosirohydrochlorin | cytosol | - | WGS_RS07165 | -
S adenosyl L methionine uroporphyrinogen III C methyltransferase | S-Adenosyl-L-methionine + Uroporphyrinogen III <-> S-Adenosyl-L-homocysteine + H+ + Precorrin 1 | cytosol | - | WGS_RS07165 | -
sirohydrochlorin dehydrogenase (NAD) | dihydrosirohydrochlorin + NAD+ -> H+ + NADH + sirohydrochlorin | cytosol | 1.3.1.76, 2.1.1.107 | 1169366.3.3326_1_2.peg or 1169366.3.3326_1_2.peg | -
sirohydrochlorin ferrochelatase | Fe2+ + sirohydrochlorin -> 3 H+ + Siroheme | cytosol | 2.1.1.107, 1.3.1.76, 4.99.1.4 | WGS_RS07165 | -
precorrin-5 C1-methyltransferase | S-Adenosyl-L-methionine + cobalt-precorrin 5 + H2O -> Acetaldehyde + S-Adenosyl-L-homocysteine + cobalt-precorrin 6 + H+ | cytosol | 2.1.1.- | - | -
Oxygen Independent coproporphyrinogen-III oxidase | 2 S-Adenosyl-L-methionine + Coproporphyrinogen III -> 2 CO2 + 2 5-Deoxyadenosine + 2 L-methionine + Protoporphyrinogen IX | cytosol | 1.3.99.22 | WGS_RS04610 | -
protoporphyrinogen oxidase (anaerobic) | 3 Fumarate + Protoporphyrinogen IX -> Protoporphyrin + 3 Succinate | cytosol | 1.3.3.4 | WGS_RS04680 | -
cob(II)yrinic acid a,c-diamide reductase | 2 Cob(II)yrinate a,c diamide + NADH -> 2 Cob(I)yrinate a,c diamide + H+ + NAD+ | cytosol | 1.16.8.1 | - | -
cob(I)yrinic acid a,c-diamide adenosyltransferase | ATP + Cob(I)yrinate a,c diamide + H+ -> Adenosyl cobyrinate diamide + triphosphate(5-) | cytosol | 2.5.1.17 | 1169366.3.1139_31.peg | -
L threonine kinase | ATP + L-threonine -> ADP + H+ + L-Threonine O-3-phosphate | cytosol | 2.7.1.177 | - | -
alpha-ribazole 5-phosphate phosphatase | N1-(5-Phospho-alpha-D-ribosyl)-5,6-dimethylbenzimidazole + H2O -> phosphate + N1-(alpha-D-ribosyl)-5,6-dimethylbenzimidazole | cytosol | 3.1.3.- | WGS_RS20585 | -